Organism: Eubacterium eligens ATCC 27750
Category: Metabolite Pathway / Metabolic
Propagated by homology from SMP0000841

Summary
Galactose can be synthesized through two pathways: melibiose degradation involving an alpha galactosidase and lactose degradation involving a beta galactosidase. Melibiose is first transported inside the cell through the melibiose:Li+/Na+/H+ symporter. Once inside the cell, melibiose is degraded through alpha galactosidase into an alpha-D-galactose and a beta-D-glucose. The beta-D-glucose is phosphorylated by a glucokinase to produce a beta-D-glucose-6-phosphate which can spontaneously be turned into a alpha D glucose 6 phosphate. This alpha D-glucose-6-phosphate is metabolized into a glucose -1-phosphate through a phosphoglucomutase-1. The glucose -1-phosphate is transformed into a uridine diphosphate glucose through UTP--glucose-1-phosphate uridylyltransferase. The product, uridine diphosphate glucose, can undergo a reversible reaction in which it can be turned into uridine diphosphategalactose through an UDP-glucose 4-epimerase. Galactose can also be produced by lactose degradation involving a lactose permease to uptake lactose from the environment and a beta-galactosidase to turn lactose into Beta-D-galactose. Beta-D-galactose can also be uptaken from the environment through a galactose proton symporter. Galactose is degraded through the following process: Beta-D-galactose is introduced into the cytoplasm through a galactose proton symporter, or it can be synthesized from an alpha lactose that is introduced into the cytoplasm through a lactose permease. Alpha lactose interacts with water through a beta-galactosidase resulting in a beta-D-glucose and beta-D-galactose. Beta-D-galactose is isomerized into D-galactose. D-Galactose undergoes phosphorylation through a galactokinase, hence producing galactose 1 phosphate. On the other side of the pathway, a gluose-1-phosphate (product of the interaction of alpha-D-glucose 6-phosphate with a phosphoglucomutase resulting in a alpha-D-glucose-1-phosphate, an isomer of Glucose 1-phosphate, or an isomer of Beta-D-glucose 1-phosphate) interacts with UTP and a hydrogen ion in order to produce a uridine diphosphate glucose. This is followed by the interaction of galactose-1-phosphate with an established amount of uridine diphosphate glucose through a galactose-1-phosphate uridylyltransferase, which in turn output a glucose-1-phosphate and a uridine diphosphate galactose. The glucose -1-phosphate is transformed into a uridine diphosphate glucose through UTP--glucose-1-phosphate uridylyltransferase. The product, uridine diphosphate glucose, can undergo a reversible reaction in which it can be turned into uridine diphosphategalactose through an UDP-glucose 4-epimerase, and so the cycle can keep going as long as more lactose or galactose is imported into the cell

Pathway: Galactose Metabolism (SMP0401863)